One subsystem of ecoli_k12 (kshitijtandon/fisabio-gapseq-workshop), a genome-scale metabolic model of an organism or community that the file does not name: 4 reactions and 2 genes.

1. D-arabinose aldose-ketose-isomerase, EC 5.3.1.3
   D-Arabinose ⇌ D-Ribulose  (cytosol)
   Genes: NP_417282.1

2. ATP:D-ribulose 5-phosphotransferase, EC 2.7.1.16
   ATP + D-Ribulose → H+ + ADP + D-Ribulose5-phosphate  (cytosol)
   Genes: NP_414605.1

3. L-fucose aldose-ketose-isomerase, EC 5.3.1.3
   L-Fucose ⇌ L-Fuculose  (cytosol)
   Genes: NP_417282.1

4. D-arabinose aldose-ketose-isomerase, EC 5.3.1.3
   D-Arabinose ⇌ alpha-D-Ribulose  (cytosol)
   Genes: NP_417282.1

Subsystem: D-arabinose degradation II